NAD de novo biosynthesis III in an organism or community that the file does not name
Subsystem of B_longum_NCC2705 (cumbof/muODE), a genome-scale metabolic model of an organism or community that the file does not name. It holds 6 reactions and 4 genes.

1. ATP:nicotinamide-nucleotide adenylyltransferase, EC 2.7.7.18
   ATP + Nicotinamide ribonucleotide <-> NAD + PPi  (cytosol)
   Genes: NC_004307_2_726

2. glycerone phosphate:iminosuccinate alkyltransferase (cyclizing), EC 2.5.1.72
   Iminoaspartate + Glycerone-phosphate -> 2 H2O + Phosphate + Quinolinate  (cytosol)
   Genes: NC_004307_2_219

3. Nicotinate-nucleotide:pyrophosphate phosphoribosyltransferase (carboxylating), EC 2.4.2.19
   H+ + PRPP + Quinolinate -> CO2 + PPi + Nicotinate ribonucleotide  (cytosol)
   Genes: NC_004307_2_221

4. ATP:nicotinamide-nucleotide adenylyltransferase, EC 2.7.7.18
   ATP + Nicotinate ribonucleotide <-> PPi + Deamido-NAD  (cytosol)
   Genes: NC_004307_2_726

5. deamido-NAD+:ammonia ligase (AMP-forming), EC 6.3.5.1
   ATP + NH3 + Deamido-NAD -> 2 H+ + NAD + AMP + PPi  (cytosol)
   Genes: NC_004307_2_646

6. Deamido-NAD+:L-glutamine amido-ligase (AMP-forming), EC 6.3.5.1
   H2O + ATP + L-Glutamine + Deamido-NAD -> 2 H+ + NAD + AMP + L-Glutamate + PPi  (cytosol)
   Genes: NC_004307_2_646